One subsystem of AGORA2 Helicobacter pylori Hp A 4, a genome-scale metabolic model of Helicobacter pylori Hp A 4, version 2.01: 5 reactions and 7 genes.
Reactions are grouped by the subsystem they have in other AGORA2 strains.

- S-Alkyl-L-cysteine S-oxide ⇌ 2-aminoacrylic acid + Alkyl sulfenate in the cytoplasm. S-Alkyl-L-cysteine S-oxide alkyl-sulfenate-lyase, encoded by WP_001242808.1.
- 2 Aryl thiol + Hydroperoxide ⇌ H2O + alcohol + Oxidized thiol-containing reductant (R-S-S-R) in the cytoplasm. thiol-containing-reductant:hydroperoxide oxidoreductase, encoded by WP_000412964.1.
- Acetoacetate + Coenzyme M + NADP+ ⇌ CO2 + NADPH + 2-(2-Oxopropylthio)ethanesulfonate in the cytoplasm. 2-mercaptoethanesulfonate,acetoacetate:NADP+ oxidoreductase, encoded by WP_000564379.1.
- H+ + NADPH + Oxidized thioredoxin ⇌ NADP+ + Reduced thioredoxin in the cytoplasm. Thioredoxin reductase (EC 1.8.1.9), encoded by DV56_RS07355.
- 2 Reduced glutathione + thiosulfate(2-) ⇌ Oxidized glutathione + Hydrogen sulfide + Sulfite in the cytoplasm. Thiosulfate thiol sulfurtransferase, encoded by WP_001201072.1 or DV56_RS05585 or DV56_RS04045.

Subsystem: Sulfur metabolism